# Cardiolipin Biosynthesis CL(18:1(11Z)/16:0/22:6(4Z,7Z,10Z,13Z,16Z,19Z)/18:1(11Z)) (SMP0028455, PW029332)

Organism: Homo sapiens
Category: Metabolite Pathway / Metabolic

## Steps
1. NADH + Dihydroxyacetone phosphate + Hydrogen Ion => NAD + Glycerol 3-phosphate; enzyme: Glycerol-3-phosphate dehydrogenase [NAD(+)], cytoplasmic (GPD1)
2. Glycerol 3-phosphate + cis-Vaccenoyl-CoA => Coenzyme A + LPA(18:1(11Z)/0:0); enzyme: Glycerol-3-phosphate acyltransferase 1, mitochondrial (GPAM)
3. Palmityl-CoA + LPA(18:1(11Z)/0:0) => Coenzyme A + PA(18:1(11Z)/16:0); enzyme: 1-acyl-sn-glycerol-3-phosphate acyltransferase epsilon (AGPAT5)
4. Cytidine triphosphate + PA(18:1(11Z)/16:0) => CDP-DG(18:1(11Z)/16:0) + Pyrophosphate; enzyme: Phosphatidate cytidylyltransferase 2 (CDS2); EC 2.7.7.41
5. CDP-DG(18:1(11Z)/16:0) + Glycerol 3-phosphate => Cytidine monophosphate + PGP(18:1(11Z)/16:0); enzyme: CDP-diacylglycerol--glycerol-3-phosphate 3-phosphatidyltransferase, mitochondrial (PGS1); EC 2.7.8.5
6. Water + PGP(18:1(11Z)/16:0) => PG(18:1(11Z)/16:0) + Phosphate; enzyme: Phosphatidylglycerophosphatase and protein-tyrosine phosphatase 1 (PTPMT1)
7. PG(18:1(11Z)/16:0) + CDP-DG(22:6(4Z,7Z,10Z,13Z,16Z,19Z)/18:1(11Z)) => Cytidine monophosphate + CL(18:1(11Z)/16:0/22:6(4Z,7Z,10Z,13Z,16Z,19Z)/18:1(11Z)); enzyme: Cardiolipin synthase (CRLS1)

## Linked pathways
Glycolysis via Dihydroxyacetone phosphate

## Proteins
Phosphatidate cytidylyltransferase 2 (CDS2, O95674); Cardiolipin synthase (CRLS1, Q9UJA2); CDP-diacylglycerol--glycerol-3-phosphate 3-phosphatidyltransferase, mitochondrial (PGS1, Q32NB8); Glycerol-3-phosphate acyltransferase 1, mitochondrial (GPAM, Q9HCL2); Glycerol-3-phosphate dehydrogenase [NAD(+)], cytoplasmic (GPD1, P21695); Phosphatidylglycerophosphatase and protein-tyrosine phosphatase 1 (PTPMT1, Q8WUK0); 1-acyl-sn-glycerol-3-phosphate acyltransferase epsilon (AGPAT5, Q9NUQ2)

## Metabolites
CDP-DG(18:1(11Z)/16:0); CDP-DG(22:6(4Z,7Z,10Z,13Z,16Z,19Z)/18:1(11Z)); CL(18:1(11Z)/16:0/22:6(4Z,7Z,10Z,13Z,16Z,19Z)/18:1(11Z)); Coenzyme A; Cytidine monophosphate; Cytidine triphosphate; Dihydroxyacetone phosphate; Glycerol 3-phosphate; Hydrogen Ion; LPA(18:1(11Z)/0:0); NAD; NADH; PA(18:1(11Z)/16:0); PG(18:1(11Z)/16:0); PGP(18:1(11Z)/16:0); Palmityl-CoA; Phosphate; Pyrophosphate; Water; cis-Vaccenoyl-CoA

## Description
Cardiolipin (CL) is an important component of the inner mitochondrial membrane where it constitutes about 20% of the total lipid composition. It is essential for the optimal function of numerous enzymes that are involved in mitochondrial energy metabolism. (Wikipedia) Cardiolipin biosynthesis occurs mainly in the mitochondria, but there also exists an alternative synthesis route for CDP-diacylglycerol that takes place in the endoplasmic reticulum. This second route may supplement this pathway. All membrane-localized enzymes are coloured dark green in the image. First, dihydroxyacetone phosphate (or glycerone phosphate) from glycolysis is used by the cytosolic enzyme glycerol-3-phosphate dehydrogenase [NAD(+)] to synthesize sn-glycerol 3-phosphate. Second, the mitochondrial outer membrane enzyme glycerol-3-phosphate acyltransferase esterifies an acyl-group to the sn-1 position of sn-glycerol 3-phosphate to form 1-acyl-sn-glycerol 3-phosphate (lysophosphatidic acid or LPA). Third, the enzyme 1-acyl-sn-glycerol-3-phosphate acyltransferase converts LPA into phosphatidic acid (PA or 1,2-diacyl-sn-glycerol 3-phosphate) by esterifying an acyl-group to the sn-2 position of the glycerol backbone. PA is then transferred to the inner mitochondrial membrane to continue cardiolipin synthesis. Fourth, magnesium-dependent phosphatidate cytidylyltransferase catalyzes the conversion of PA into CDP-diacylglycerol. Fifth, CDP-diacylglycerol--glycerol-3-phosphate 3-phosphatidyltransferase synthesizes phosphatidylglycerophosphate (PGP). Sixth, phosphatidylglycerophosphatase and protein-tyrosine phosphatase dephosphorylates PGP to form phosphatidylglycerol (PG). Last, cardiolipin synthase catalyzes the synthesis of cardiolipin by transferring a phosphatidyl group from a second CDP-diacylglycerol to PG. It requires a divalent metal cation cofactor.

## References
PMID 16678169, PMID 21173190, PMID 22409430, PMID 18238778, PMID 16460752, PMID 24549054, PMID 7772607, PMID 14702039, PMID 17974005